glutamate degradation in Arabidopsis thaliana
Subsystem of Arnold2014_fum2_Cold_Loopless_tpt2 (HAHerrmann/FluxSamplingCol0Fum2), a genome-scale metabolic model of Arabidopsis thaliana. It holds 5 reactions and 12 genes.

1. Glu decarboxylase, EC 4.1.1.15
   H+, proton + Glutamate => CO2, carbon dioxide + GABA, 4-Aminobutyrate  (cytosol)
   Genes: 6*(GAD [AT5G17330] or GAD2 [AT1G65960] or GAD3 [AT2G02000] or GAD4 [AT2G02010] or GAD5 [AT3G17760]) Closed in the default model.

2. GABA transaminase, EC 2.6.1.19
   GABA, 4-Aminobutyrate + Pyruvate => Succinate semialdehyde + Alanine  (mitochondrion)
   Genes: 2*(POP2 [AT3G22200]) Closed in the default model.

3. SCA-SeA dehydrogenase, EC 1.2.1.24
   Succinate semialdehyde + NAD+ + H2O, water => 2 H+, proton + Succinate + NADH  (mitochondrion)
   Genes: 4*(ALDH5F1 [AT1G79440]) Closed in the default model.

4. Glu dehydrogenase, EC 1.4.1.2
   NAD+ + H2O, water + Glutamate => H+, proton + NADH + alpha-Ketoglutarate, 2-Oxoglutarate + Ammonia  (mitochondrion)
   Genes: 6*(GDH1 [AT5G18170] or GDH2 [AT5G07440]) Closed in the default model.

5. GABA transaminase, EC 2.6.1.19
   alpha-Ketoglutarate, 2-Oxoglutarate + GABA, 4-Aminobutyrate => Succinate semialdehyde + Glutamate  (mitochondrion)
   Genes: 2*(POP2 [AT3G22200]) Closed in the default model.

Genes: 6*, GDH1, GDH2, GAD, GAD2, GAD3, GAD4, GAD5, 2*, POP2, 4*, ALDH5F1